ArabidopsisCoreModel (emilpaulitz/PCM): Reactions with no subsystem (part 2 of 2)
Organism: Arabidopsis thaliana
245 reactions and 249 genes.

90. Phosphatidate phosphatase (n-C18 1) (PAPA181(9)), EC 3.1.3.4
   H2O + 1,2-dioctadec-9-enoyl-sn-glycerol 3-phosphate => Orthophosphate + 1,2-Diacyl-sn-glycerol (dioctadec-9-enoyl, n-C18_1)  (chloroplast)
   Genes: sll0545

91. UDPglucose:1,2-diacylglycerol 3-beta-D-glucosyltransferase (n-C18 1) (12MGDG181(9)), EC 2.4.1.157
   UDP-glucose + 1,2-Diacyl-sn-glycerol (dioctadec-9-enoyl, n-C18_1) => H+ + UDP + 3-D-glucosyl-1,2-Diacylglycerol (n-C18_1)  (chloroplast)
   Genes: sll1377

92. 1,2-diacylglycerol 3-beta-D-glucose epimerase(n-C18 1) (MGDGE181(9))
   3-D-glucosyl-1,2-Diacylglycerol (n-C18_1) <=> 1,2-Diacyl-3-beta-D-galactosyl-sn-glycerol (n-C18_1)  (chloroplast)

93. digalactosyldiacylglycerol synthase (n-C18 1) (DGDG181(9)), EC 2.4.1.241
   UDP-alpha-D-galactose + 1,2-Diacyl-3-beta-D-galactosyl-sn-glycerol (n-C18_1) => UDP + Digalactosyl-diacylglycerol(n-C18_1)  (chloroplast)
   Genes: slr1508

94. 3-beta-D-Galactosyl-1,2-diacylglycerol mono-beta-D-galactosyldiacyl glycerol beta-D-galactosyltransferase (n-C18 1) (MGT181(9)), EC 2.4.1.184
   2 1,2-Diacyl-3-beta-D-galactosyl-sn-glycerol (n-C18_1) => 1,2-Diacyl-sn-glycerol (dioctadec-9-enoyl, n-C18_1) + Digalactosyl-diacylglycerol(n-C18_1)  (chloroplast)
   Genes: slr1508

95. UDPgalactose 1,2-diacylglycerol 3-beta-D-galactosyltransferase (n-C18 1) (MGDG181(9)), EC 2.4.1.6
   1,2-Diacyl-sn-glycerol (dioctadec-9-enoyl, n-C18_1) + UDP-alpha-D-galactose => H+ + UDP + 1,2-Diacyl-3-beta-D-galactosyl-sn-glycerol (n-C18_1)  (chloroplast)
   Genes: slr1508

96. delta-12 desaturase (DES2_12), EC 1.14.19.-
   H+ + O2 + NADPH + Oleoyl-[acyl-carrier protein] => 2 H2O + NADP+ + Linoleoyl-[acyl-carrier protein]  (chloroplast)
   Genes: slr1350

97. 1-octadec-enoyl-sn-glycerol 3-phosphate O-acyltransferase (n-C18 2) (AGPAT182(9_12)), EC 2.3.1.51
   1-octadec-9-12-dienoyl-sn-glycerol 3-phosphate + Linoleoyl-[acyl-carrier protein] => Acyl-carrier protein + 1,2-dioctadec-9-12-dienoyl-sn-glycerol 3-phosphate  (chloroplast)
   Genes: sll1848

98. CDP-diacylglycerol synthetase (n-C18 2) (DASYN182(9_12)), EC 2.7.7.41
   H+ + 1,2-dioctadec-9-12-dienoyl-sn-glycerol 3-phosphate + CTP => Diphosphate + CDP-1,2-dioctadec-9-12-dienoylglycerol  (chloroplast)
   Genes: slr1369

99. Phosphatidylglycerol synthase (n-C18 2) (PGSA182(9_12)), EC 2.7.8.5
   CDP-1,2-dioctadec-9-12-dienoylglycerol + sn-Glycerol 3-phosphate => H+ + CMP + Phosphatidylglycerophosphate (dioctadec-9-12-dienoyl, n-C18_2)  (chloroplast)
   Genes: sll1522

100. phosphatidylglycerol phosphate phosphatase (n-C18 2) (PGPP182(9_12)), EC 3.1.3.27
   H2O + Phosphatidylglycerophosphate (dioctadec-9-12-dienoyl, n-C18_2) => Orthophosphate + Phosphatidylglycerol (dioctadec-9-12-dienoyl, n-C18_2)  (chloroplast)

101. Phosphatidate phosphatase (n-C18 2) (PAPA182(9_12)), EC 3.1.3.4
   H2O + 1,2-dioctadec-9-12-dienoyl-sn-glycerol 3-phosphate => Orthophosphate + 1,2-Diacyl-sn-glycerol (dioctadec-9-12-dienoyl, n-C18_2)  (chloroplast)
   Genes: sll0545

102. UDPglucose:1,2-diacylglycerol 3-beta-D-glucosyltransferase (n-C18 2) (12MGDG182(9_12)), EC 2.4.1.157
   UDP-glucose + 1,2-Diacyl-sn-glycerol (dioctadec-9-12-dienoyl, n-C18_2) => H+ + UDP + 3-D-glucosyl-1,2-Diacylglycerol (n-C18_2)  (chloroplast)
   Genes: sll1377

103. 1,2-diacylglycerol 3-beta-D-glucose epimerase(n-C18 2) (MGDGE182(9_12))
   3-D-glucosyl-1,2-Diacylglycerol (n-C18_2) <=> 1,2-Diacyl-3-beta-D-galactosyl-sn-glycerol (n-C18_2)  (chloroplast)

104. digalactosyldiacylglycerol synthase (n-C18 2) (DGDG182(9_12)), EC 2.4.1.241
   UDP-alpha-D-galactose + 1,2-Diacyl-3-beta-D-galactosyl-sn-glycerol (n-C18_2) => UDP + Digalactosyl-diacylglycerol(n-C18_2)  (chloroplast)
   Genes: slr1508

105. 3-beta-D-Galactosyl-1,2-diacylglycerol mono-beta-D-galactosyldiacyl glycerol beta-D-galactosyltransferase (n-C18 2) (MGT182(9_12)), EC 2.4.1.184
   2 1,2-Diacyl-3-beta-D-galactosyl-sn-glycerol (n-C18_2) => 1,2-Diacyl-sn-glycerol (dioctadec-9-12-dienoyl, n-C18_2) + Digalactosyl-diacylglycerol(n-C18_2)  (chloroplast)
   Genes: slr1508

106. UDPgalactose 1,2-diacylglycerol 3-beta-D-galactosyltransferase (n-C18 2) (MGDG182(9_12)), EC 2.4.1.6
   1,2-Diacyl-sn-glycerol (dioctadec-9-12-dienoyl, n-C18_2) + UDP-alpha-D-galactose => H+ + UDP + 1,2-Diacyl-3-beta-D-galactosyl-sn-glycerol (n-C18_2)  (chloroplast)
   Genes: slr1508

107. 1-octadec-enoyl-sn-glycerol 3-phosphate O-acyltransferase (n-C18 3) (AGPAT183(9_12_15)), EC 2.3.1.51
   Linoleoyl-[acyl-carrier protein] + 1-octadec-9-12-15-trienoyl-sn-glycerol 3-phosphate => Acyl-carrier protein + 1,2-dioctadec-9-12-15-trienoyl-sn-glycerol 3-phosphate  (chloroplast)
   Genes: sll1848

108. CDP-diacylglycerol synthetase (n-C18 3) (DASYN183(9_12_15)), EC 2.7.7.41
   H+ + 1,2-dioctadec-9-12-15-trienoyl-sn-glycerol 3-phosphate + CTP => Diphosphate + CDP-1,2-dioctadec-9-12-15-trienoylglycerol  (chloroplast)
   Genes: slr1369

109. Phosphatidylglycerol synthase (n-C18 3) (PGSA183(9_12_15)), EC 2.7.8.5
   CDP-1,2-dioctadec-9-12-15-trienoylglycerol + sn-Glycerol 3-phosphate => H+ + CMP + Phosphatidylglycerophosphate (dioctadec-9-12-15-trienoyl, n-C18_3)  (chloroplast)
   Genes: sll1522

110. phosphatidylglycerol phosphate phosphatase (n-C18 3) (PGPP183(9_12_15)), EC 3.1.3.27
   H2O + Phosphatidylglycerophosphate (dioctadec-9-12-15-trienoyl, n-C18_3) => Orthophosphate + Phosphatidylglycerol (dioctadec-9-12-15-trienoyl, n-C18_3)  (chloroplast)

111. Phosphatidate phosphatase (n-C18 3) (PAPA183(9_12_15)), EC 3.1.3.4
   H2O + 1,2-dioctadec-9-12-15-trienoyl-sn-glycerol 3-phosphate => Orthophosphate + 1,2-Diacyl-sn-glycerol (dioctadec-9-12-15-trienoyl, n-C18_3)  (chloroplast)
   Genes: sll0545

112. UDPglucose:1,2-diacylglycerol 3-beta-D-glucosyltransferase (n-C18 3) (12MGDG183(9_12_15)), EC 2.4.1.157
   UDP-glucose + 1,2-Diacyl-sn-glycerol (dioctadec-9-12-15-trienoyl, n-C18_3) => H+ + UDP + 3-D-glucosyl-1,2-Diacylglycerol (n-C18_3)  (chloroplast)
   Genes: sll1377

113. 1,2-diacylglycerol 3-beta-D-glucose epimerase(n-C18 3) (MGDGE183(9_12_15))
   3-D-glucosyl-1,2-Diacylglycerol (n-C18_3) <=> 1,2-Diacyl-3-beta-D-galactosyl-sn-glycerol (n-C18_3)  (chloroplast)

114. digalactosyldiacylglycerol synthase (n-C18 3) (DGDG183(9_12_15)), EC 2.4.1.241
   UDP-alpha-D-galactose + 1,2-Diacyl-3-beta-D-galactosyl-sn-glycerol (n-C18_3) => UDP + Digalactosyl-diacylglycerol(n-C18_3)  (chloroplast)
   Genes: slr1508

115. 3-beta-D-Galactosyl-1,2-diacylglycerol mono-beta-D-galactosyldiacyl glycerol beta-D-galactosyltransferase (n-C18 3) (MGT183(9_12_15)), EC 2.4.1.184
   2 1,2-Diacyl-3-beta-D-galactosyl-sn-glycerol (n-C18_3) => 1,2-Diacyl-sn-glycerol (dioctadec-9-12-15-trienoyl, n-C18_3) + Digalactosyl-diacylglycerol(n-C18_3)  (chloroplast)
   Genes: slr1508

116. UDPgalactose 1,2-diacylglycerol 3-beta-D-galactosyltransferase (n-C18 3) (MGDG183(9_12_15)), EC 2.4.1.6
   1,2-Diacyl-sn-glycerol (dioctadec-9-12-15-trienoyl, n-C18_3) + UDP-alpha-D-galactose => H+ + UDP + 1,2-Diacyl-3-beta-D-galactosyl-sn-glycerol (n-C18_3)  (chloroplast)
   Genes: slr1508

117. delta-15 desaturase (DES2_15), EC 1.14.19.-
   H+ + O2 + NADPH + Linoleoyl-[acyl-carrier protein] => 2 H2O + NADP+ + alpha-Linolenoyl-ACP  (chloroplast)
   Genes: sll1441

118. delta-6 desaturase (DES2_6), EC 1.14.19.3
   H+ + O2 + NADPH + alpha-Linolenoyl-ACP => 2 H2O + NADP+ + OctadecatetraenoilACP  (chloroplast)
   Genes: sll0262

119. 1-octadec-enoyl-sn-glycerol 3-phosphate O-acyltransferase (n-C18 4) (AGPAT184(6_9_12_15)), EC 2.3.1.51
   1-octadec-6-9-12-15-tetraenoyl-sn-glycerol 3-phosphate + OctadecatetraenoilACP => Acyl-carrier protein + 1,2-dioctadec-6-9-12-15-tetraenoyl-sn-glycerol 3-phosphate  (chloroplast)
   Genes: sll1848

120. CDP-diacylglycerol synthetase (n-C18 4) (DASYN184(6_9_12_15)), EC 2.7.7.41
   H+ + 1,2-dioctadec-6-9-12-15-tetraenoyl-sn-glycerol 3-phosphate + CTP => Diphosphate + CDP-1,2-dioctadec-6-9-12-15-tetraenoylglycerol  (chloroplast)
   Genes: slr1369

121. Phosphatidylglycerol synthase (n-C18 4) (PGSA184(6_9_12_15)), EC 2.7.8.5
   CDP-1,2-dioctadec-6-9-12-15-tetraenoylglycerol + sn-Glycerol 3-phosphate => H+ + CMP + Phosphatidylglycerophosphate (dioctadec-6-9-12-15-tetraenoyl, n-C18_4)  (chloroplast)
   Genes: sll1522

122. phosphatidylglycerol phosphate phosphatase (n-C18 4) (PGPP184(6_9_12_15)), EC 3.1.3.27
   H2O + Phosphatidylglycerophosphate (dioctadec-6-9-12-15-tetraenoyl, n-C18_4) => Orthophosphate + Phosphatidylglycerol (dioctadec-6-9-12-15-tetraenoyl, n-C18_4)  (chloroplast)

123. Phosphatidate phosphatase (n-C18 4) (PAPA184(6_9_12_15)), EC 3.1.3.4
   H2O + 1,2-dioctadec-6-9-12-15-tetraenoyl-sn-glycerol 3-phosphate => Orthophosphate + 1,2-Diacyl-sn-glycerol (dioctadec-6-9-12-15-tetraenoyl, n-C18_4)  (chloroplast)
   Genes: sll0545

124. UDPglucose:1,2-diacylglycerol 3-beta-D-glucosyltransferase (n-C18 4) (12MGDG184(6_9_12_15)), EC 2.4.1.157
   UDP-glucose + 1,2-Diacyl-sn-glycerol (dioctadec-6-9-12-15-tetraenoyl, n-C18_4) => H+ + UDP + 3-D-glucosyl-1,2-Diacylglycerol (n-C18_4)  (chloroplast)
   Genes: sll1377

125. 1,2-diacylglycerol 3-beta-D-glucose epimerase(n-C18 4) (MGDGE184(6_9_12_15))
   3-D-glucosyl-1,2-Diacylglycerol (n-C18_4) <=> 1,2-Diacyl-3-beta-D-galactosyl-sn-glycerol (n-C18_4)  (chloroplast)

126. digalactosyldiacylglycerol synthase (n-C18 4) (DGDG184(6_9_12_15)), EC 2.4.1.241
   UDP-alpha-D-galactose + 1,2-Diacyl-3-beta-D-galactosyl-sn-glycerol (n-C18_4) => UDP + Digalactosyl-diacylglycerol(n-C18_4)  (chloroplast)
   Genes: slr1508

127. 3-beta-D-Galactosyl-1,2-diacylglycerol mono-beta-D-galactosyldiacyl glycerol beta-D-galactosyltransferase (n-C18 4) (MGT184(6_9_12_15)), EC 2.4.1.184
   2 1,2-Diacyl-3-beta-D-galactosyl-sn-glycerol (n-C18_4) => 1,2-Diacyl-sn-glycerol (dioctadec-6-9-12-15-tetraenoyl, n-C18_4) + Digalactosyl-diacylglycerol(n-C18_4)  (chloroplast)
   Genes: slr1508

128. UDPgalactose 1,2-diacylglycerol 3-beta-D-galactosyltransferase (n-C18 4) (MGDG184(6_9_12_15)), EC 2.4.1.6
   1,2-Diacyl-sn-glycerol (dioctadec-6-9-12-15-tetraenoyl, n-C18_4) + UDP-alpha-D-galactose => H+ + UDP + 1,2-Diacyl-3-beta-D-galactosyl-sn-glycerol (n-C18_4)  (chloroplast)
   Genes: slr1508

129. glycerol-3-phosphate acyltransferase (C18 3) (G3PAT183(6_9_12)), EC 2.3.1.15
   OctadecatetraenoilACP + sn-Glycerol 3-phosphate => Acyl-carrier protein + 1-octadec-6-9-12-15-tetraenoyl-sn-glycerol 3-phosphate  (chloroplast)
   Genes: sll1510 or sll1973

130. glycerol-3-phosphate acyltransferase (C18 3) (G3PAT183(9_12_15)), EC 2.3.1.15
   alpha-Linolenoyl-ACP + sn-Glycerol 3-phosphate => Acyl-carrier protein + 1-octadec-9-12-15-trienoyl-sn-glycerol 3-phosphate  (chloroplast)
   Genes: sll1510 or sll1973

131. delta-6 desaturase (DES2_6B), EC 1.14.19.3
   H+ + O2 + NADPH + Linoleoyl-[acyl-carrier protein] => 2 H2O + NADP+ + G-linolenoilACP  (chloroplast)
   Genes: sll0262

132. 1-octadec-enoyl-sn-glycerol 3-phosphate O-acyltransferase (n-C18 3) (AGPAT183(6_9_12)), EC 2.3.1.51
   1-octadec-6-9-12trienoyl-sn-glycerol 3-phosphate + G-linolenoilACP => Acyl-carrier protein + 1,2-dioctadec-6-9-12-trienoyl-sn-glycerol 3-phosphate  (chloroplast)
   Genes: sll1848

133. CDP-diacylglycerol synthetase (n-C18 3) (DASYN183(6_9_12)), EC 2.7.7.41
   H+ + 1,2-dioctadec-6-9-12-trienoyl-sn-glycerol 3-phosphate + CTP => Diphosphate + CDP-1,2-dioctadec-6-9-12-trienoylglycerol  (chloroplast)
   Genes: slr1369

134. Phosphatidylglycerol synthase (n-C18 3) (PGSA183(6_9_12)), EC 2.7.8.5
   CDP-1,2-dioctadec-6-9-12-trienoylglycerol + sn-Glycerol 3-phosphate => H+ + CMP + Phosphatidylglycerophosphate (dioctadec-6-9-12-trienoyl, n-C18_3)  (chloroplast)
   Genes: sll1522

135. phosphatidylglycerol phosphate phosphatase (n-C18 3) (PGPP183(6_9_12)), EC 3.1.3.27
   H2O + Phosphatidylglycerophosphate (dioctadec-6-9-12-trienoyl, n-C18_3) => Orthophosphate + Phosphatidylglycerol (dioctadec-6-9-12-trienoyl, n-C18_3)  (chloroplast)

136. Phosphatidate phosphatase (n-C18 3) (PAPA183(6_9_12)), EC 3.1.3.4
   H2O + 1,2-dioctadec-6-9-12-trienoyl-sn-glycerol 3-phosphate => Orthophosphate + 1,2-Diacyl-sn-glycerol (dioctadec-6-9-12-trienoyl, n-C18_3)  (chloroplast)
   Genes: sll0545

137. UDPglucose:1,2-diacylglycerol 3-beta-D-glucosyltransferase (n-C18 3) (12MGDG183(6_9_12)), EC 2.4.1.157
   UDP-glucose + 1,2-Diacyl-sn-glycerol (dioctadec-6-9-12-trienoyl, n-C18_3) => H+ + UDP + 3-D-glucosyl-1,2-Diacylglycerol (n-C18_3)  (chloroplast)
   Genes: sll1377

138. 1,2-diacylglycerol 3-beta-D-glucose epimerase(n-C18 3) (MGDGE183(6_9_12))
   3-D-glucosyl-1,2-Diacylglycerol (n-C18_3) <=> 1,2-Diacyl-3-beta-D-galactosyl-sn-glycerol (n-C18_3)  (chloroplast)

139. digalactosyldiacylglycerol synthase (n-C18 3) (DGDG183(6_9_12)), EC 2.4.1.241
   UDP-alpha-D-galactose + 1,2-Diacyl-3-beta-D-galactosyl-sn-glycerol (n-C18_3) => UDP + Digalactosyl-diacylglycerol(n-C18_3)  (chloroplast)
   Genes: slr1508

140. 3-beta-D-Galactosyl-1,2-diacylglycerol mono-beta-D-galactosyldiacyl glycerol beta-D-galactosyltransferase (n-C18 3) (MGT183(6_9_12)), EC 2.4.1.184
   2 1,2-Diacyl-3-beta-D-galactosyl-sn-glycerol (n-C18_3) => 1,2-Diacyl-sn-glycerol (dioctadec-6-9-12-trienoyl, n-C18_3) + Digalactosyl-diacylglycerol(n-C18_3)  (chloroplast)
   Genes: slr1508

141. UDPgalactose 1,2-diacylglycerol 3-beta-D-galactosyltransferase (n-C18 3) (MGDG183(6_9_12)), EC 2.4.1.6
   1,2-Diacyl-sn-glycerol (dioctadec-6-9-12-trienoyl, n-C18_3) + UDP-alpha-D-galactose => H+ + UDP + 1,2-Diacyl-3-beta-D-galactosyl-sn-glycerol (n-C18_3)  (chloroplast)
   Genes: slr1508

142. glycerol-3-phosphate acyltransferase (C18 4) (G3PAT184(6_9_12_15)), EC 2.3.1.15
   G-linolenoilACP + sn-Glycerol 3-phosphate => Acyl-carrier protein + 1-octadec-6-9-12trienoyl-sn-glycerol 3-phosphate  (chloroplast)
   Genes: sll1510 or sll1973

143. glycerol-3-phosphate acyltransferase (C18 2) (G3PAT182(9_12)), EC 2.3.1.15
   Linoleoyl-[acyl-carrier protein] + sn-Glycerol 3-phosphate => Acyl-carrier protein + 1-octadec-9-12-dienoyl-sn-glycerol 3-phosphate  (chloroplast)
   Genes: sll1510 or sll1973

144. glycerol-3-phosphate acyltransferase (C18 1) (G3PAT181(9)), EC 2.3.1.15
   Oleoyl-[acyl-carrier protein] + sn-Glycerol 3-phosphate => Acyl-carrier protein + 1-octadec-9-enoyl-sn-glycerol 3-phosphate  (chloroplast)
   Genes: sll1510 or sll1973

145. delta-9 desaturase (DES2_C16), EC 1.14.19.1
   H+ + O2 + NADPH + Hexadecanoyl-[acp] => 2 H2O + NADP+ + Hexadecenoyl-[acyl-carrier protein]  (chloroplast)
   Genes: sll0541

146. dihydropteridine reductase (NADPH) (DHPTNR2), EC 1.5.1.34
   2 H+ + NADPH + 7,8-Dihydrobiopterin <=> NADH + Tetrahydrobiopterin  (chloroplast)
   Genes: slr1920

147. dihydropteroate synthase (DHPTS), EC 2.5.1.15
   4-Aminobenzoate + 2-Amino-4-hydroxy-6-hydroxymethyl-7,8-dihydropteridine => H2O + Dihydropteroate  (chloroplast)
   Genes: slr2026

148. 5,6-dimethylbenzimidazole synthase (NADH) (DMBZS1), EC 1.14.99.40
   H+ + O2 + NADH + Reduced FMN => H2O + NAD+ + D-Erythrose 4-phosphate + Dimethylbenzimidazole  (chloroplast)
   Genes: slr1719 or slr0001

149. Nicotinate-nucleotide phospho-D-ribosyltransferase (NPRT), EC 2.4.2.21
   Dimethylbenzimidazole + Nicotinate D-ribonucleotide => H+ + Nicotinate + N1-(5-Phospho-alpha-D-ribosyl)-5,6-dimethylbenzimidazole  (chloroplast)
   Genes: sll1500

150. nicotinamide phosphoribosyltransferase (NAMPRT), EC 2.4.2.11
   Diphosphate + Nicotinate D-ribonucleotide <=> H+ + 5-Phosphoribosyl 1-pyrophosphate + Nicotinate  (chloroplast)
   Genes: slr0788

151. N1-(alpha-D-ribosyl)-5,6-dimethylbenzimidazole phosphatase (RPDMBZIP), EC 3.1.3.73
   H2O + N1-(5-Phospho-alpha-D-ribosyl)-5,6-dimethylbenzimidazole => Orthophosphate + alpha-Ribazole  (chloroplast)
   Genes: slr1124

152. D-erythrose 4-phosphate oxidoreductase (NAD) (E4POR1), EC 1.2.1.72
   H2O + NAD+ + D-Erythrose 4-phosphate => 2 H+ + NADH + 4-Phospho-D-erythronate  (chloroplast)

153. 4-phospho-D-erythronate 2-oxidoreductase (NAD) (4PEOR), EC 1.1.1.290
   NAD+ + 4-Phospho-D-erythronate => H+ + NADH + 2-Oxo-3-hydroxy-4-phosphobutanoate  (chloroplast)

154. DNA (cytosine-5-)-methyltransferase (DNAMT_syn), EC 2.1.1.37
   S-Adenosyl-L-methionine + DNA cytosine => H+ + S-Adenosyl-L-homocysteine + DNA 5-methylcytosine  (chloroplast)
   Genes: slr0214

155. 2-dehydropantoate 2-reductase (DPRi), EC 1.1.1.169
   H+ + NADPH + 2-Dehydropantoate => NADP+ + (R)-Pantoate  (chloroplast)
   Genes: sll1363

156. UDPglucose 4-epimerase (DTDPG4E), EC 5.1.3.2
   dTDP-glucose <=> dTDP-galactose  (chloroplast)
   Genes: sll0244 or slr1067 or slr1078

157. b-carotene hydroxylase (3-hydroxy-echinone) (ECHINH), EC 1.14.13.-
   H+ + O2 + NADH + Echinenone => H2O + NAD+ + 3-Hydroxyechinenone  (chloroplast)
   Genes: sll1468

158. ethanolamine kinase (ETAK), EC 2.7.1.82
   Adenosine triphosphate + Ethanolamine <=> H+ + Adenosine diphosphate + Ethanolamine phosphate  (chloroplast)
   Genes: sll0066

159. Ferric reductase (FE3R), EC 1.16.1.7
   NADH + 2 Fe3+ => H+ + NAD+ + 2 Fe2+  (chloroplast)
   Genes: slr7059

160. L-glutamate 5-semialdehyde dehydratase (spontaneous) (G5SADi)
   L-Glutamate 5-semialdehyde => H2O + H+ + 1-Pyrroline-5-carboxylate  (chloroplast)

161. glucose 1-dehydrogenase (NADPH) (GDH2), EC 1.1.1.47
   NADP+ + beta-D-Glucose <=> H+ + NADPH + D-Glucono-1,5-lactone  (chloroplast)
   Genes: sll1709

162. Glycolate dehydrogenase (nadh) (GLYCTO_syn), EC 1.1.99.14
   NAD+ + Glycolate => H+ + NADH + Glyoxylate  (chloroplast)
   Genes: (sll0404 or slr0806) and sll1189 and sll1831

163. GDP-D-mannose dehydratase (GMANDi), EC 4.2.1.47
   GDP-mannose => H2O + GDP-4-dehydro-6-deoxy-D-mannose  (chloroplast)
   Genes: sll1212 or slr1072

164. 5-amino-2-oxopentanoate peridoxase (decarboxylating) (GOPP)
   5-Guanidino-2-oxopentanoate + Hydrogen peroxide => H2O + CO2 + 4-Guanidinobutanoate  (chloroplast)

165. 4-Guanidinobutanoate amidinohydrolase (GBAH), EC 3.5.3.7
   H2O + 4-Guanidinobutanoate => 4-Aminobutanoate + Urea  (chloroplast)
   Genes: sll1077 or sll0228

166. geranyl-diphosphate:isopentenyl-diphosphate transtransferase (adding 5 isopentenyl units) (GRDPTT5), EC 2.5.1.85
   H+ + 5 Isopentenyl diphosphate + Geranylgeranyl diphosphate => 5 Diphosphate + all-trans-Nonaprenyl diphosphate  (chloroplast)
   Genes: slr0611

167. geranyl-diphosphate transtransferase (adding 7 isopentenyl units) (GRDPTT7), EC 2.5.1.84
   H+ + Geranyl diphosphate + 7 Isopentenyl diphosphate => 7 Diphosphate + all-trans-Nonaprenyl diphosphate  (chloroplast)
   Genes: slr0611

168. HCO3 equilibration reaction (cytosol) (HCO3E2)
   H+ + HCO3 => H2O + CO2  (chloroplast)

169. 3-hydroxyisobutyrate dehydrogenase (HIBD_syn), EC 1.1.1.31
   NAD+ + 3-Hydroxy-2-methylpropanoate => H+ + NADH + (S)-Methylmalonate semialdehyde  (chloroplast)
   Genes: slr0229

170. hydroxypyruvate reductase (NADPH) (HPYRR1i_syn), EC 1.1.1.195
   H+ + NADPH + Hydroxypyruvate => Glycerate + NADP+  (chloroplast)
   Genes: sll1908

171. glycerate kinase (2PG production) (GLYCK_2), EC 2.7.1.165
   Adenosine triphosphate + Glycerate => H+ + Adenosine diphosphate + 2-Phospho-D-glycerate  (chloroplast)
   Genes: slr1840

172. hydroxypyruvate reductase (NADH) (HPYRR2_syn), EC 1.1.1.81
   H+ + NADH + Hydroxypyruvate => NAD+ + Glycerate  (chloroplast)
   Genes: sll1908 or slr1556

173. homoserine dehydrogenase (NADPH) (HSD2), EC 1.1.1.3
   H+ + NADPH + L-Aspartate 4-semialdehyde => NADP+ + L-Homoserine  (chloroplast)
   Genes: sll0455

174. 3-Indoleacetonitrile aminohydrolase (IACAH), EC 3.5.5.1
   H2O + 3-Indoleacetonitrile => H+ + Ammonia + Indole-3-acetate  (chloroplast)
   Genes: sll0784

175. Isoprene synthase (ISPS)
   Dimethylallyl diphosphate => Isoprene  (chloroplast)
   Genes: IspS

176. acetohydroxy acid isomeroreductase (KARA1i), EC 1.1.1.86
   H+ + NADPH + 2-Acetolactate => NADP+ + 2,3-Dihydroxy-3-methylbutanoate  (chloroplast)
   Genes: sll1363

177. malate-ACP decarboxylase (MACPDC)
   H+ + Malonyl-acyl-carrier-protein => CO2 + Acetyl-[acyl-carrier protein]  (chloroplast)
   Genes: slr0909

178. maltohexose glycosidase (MALTHG), EC 3.2.1.135
   H2O + Maltohexaose => D-Glucose + Maltopentose  (chloroplast)
   Genes: sll0842

179. (R)-2-Methylmalate hydro-lyase (2-methylmaleate-forming) (MMHL), EC 4.2.1.33
   H2O + 2-Methylmaleate => (R)-2-Methylmalate  (chloroplast)
   Genes: sll1444 and sll1470

180. 2-methylmaleate hydratase (MMHTASE), EC 4.2.1.33
   H2O + 2-Methylmaleate <=> D-erythro-3-Methylmalate  (chloroplast)
   Genes: sll1444 and sll1470

181. 3-methylmalate oxidoreductase (NAD) (MM3OR1), EC 1.1.1.85
   NAD+ + D-erythro-3-Methylmalate => CO2 + NADH + 2-Oxobutanoate  (chloroplast)
   Genes: slr1517

182. 2-aceto-2-hydroxybutanoate synthase (ACHBS2), EC 2.2.1.6
   2-(alpha-Hydroxyethyl)thiamine diphosphate + 2-Oxobutanoate => H+ + (S)-2-Aceto-2-hydroxybutanoate + Thiamin diphosphate  (chloroplast)
   Genes: sll0065 and sll1981 and slr2088

183. ketol-acid reductoisomerase (2-Aceto-2-hydroxybutanoate) (KARA2ia), EC 1.1.1.86
   (S)-2-Aceto-2-hydroxybutanoate => (R)-3-Hydroxy-3-methyl-2-oxopentanoate  (chloroplast)
   Genes: sll1363

184. ketol-acid reductoisomerase (2-Aceto-2-hydroxybutanoate) (KARA2ib), EC 1.1.1.86
   H+ + NADPH + (R)-3-Hydroxy-3-methyl-2-oxopentanoate => NADP+ + (R)-2,3-Dihydroxy-3-methylpentanoate  (chloroplast)
   Genes: sll1363

185. thiamine-phosphate kinase (TMPKr), EC 2.7.4.16
   Adenosine triphosphate + Thiamin monophosphate <=> Adenosine diphosphate + Thiamin diphosphate  (chloroplast)
   Genes: slr1787

186. naphthoate synthase a (NPHSa), EC 4.1.3.36
   H+ + 2-Succinylbenzoyl-CoA => H2O + 1,4-Dihydroxy-2-naphthoyl-CoA  (chloroplast)
   Genes: sll1127

187. naphthoate synthase b (NPHSb), EC 3.1.2.28
   H2O + 1,4-Dihydroxy-2-naphthoyl-CoA => H+ + CoA + 1,4-Dihydroxy-2-naphthoate  (chloroplast)
   Genes: slr0204

188. 1,4-dihydroxy-2-naphthoate phytyltransferase (DHNAPHT1), EC 2.5.1.-
   H+ + Phytyl diphosphate + 1,4-Dihydroxy-2-naphthoate => CO2 + Diphosphate + 2-Phytyl-1,4-naphthoquinone  (chloroplast)
   Genes: slr1518

189. phenylacetate---CoA ligase (PACL), EC 6.2.1.30
   Adenosine triphosphate + CoA + Phenyl acetate => H+ + Adenosine 5-phosphate + Diphosphate + Phenylacetyl-CoA  (chloroplast)
   Genes: sll8012

190. palmitate CoA ligase (PALMCL), EC 6.2.1.3
   H+ + Adenosine triphosphate + CoA + Hexadecanoic acid => Adenosine 5-phosphate + Diphosphate + Palmitoyl-CoA  (chloroplast)
   Genes: slr1609

191. phosphoadenylate 3'-nucleotidase (PAPSP), EC 3.1.3.7
   H2O + 3''-Phosphoadenylyl sulfate => Orthophosphate + Adenylyl sulfate  (chloroplast)
   Genes: sll0895

192. pyrodoxine-5-phosphate synthase a (PDX5PSa), EC 1.1.1.262
   NAD+ + O-Phospho-4-hydroxy-L-threonine => H+ + NADH + 2-Amino-3-oxo-4-phosphonooxybutyrate  (chloroplast)
   Genes: sll0660

193. pyrodoxine-5-phosphate synthase b (PDX5PSb), EC 1.1.1.262
   H+ + 2-Amino-3-oxo-4-phosphonooxybutyrate => CO2 + 3-Amino-2-oxopropyl phosphate  (chloroplast)

194. pyrodoxine-5-phosphate synthase c (PDX5PSc), EC 2.6.99.2
   1-Deoxy-D-xylulose 5-phosphate + 3-Amino-2-oxopropyl phosphate <=> 2 H2O + H+ + Orthophosphate + Pyridoxine phosphate  (chloroplast)
   Genes: slr1779

195. phenylacetate 2-hydroxylase (PHACA), EC 1.14.13.-
   H2O + Phenyl acetate => H+ + 2-Hydroxyphenylacetate  (chloroplast)

196. 2--hydroxyphenylacetate hydroxylase (HPHACA), EC 1.14.13.-
   H+ + O2 + NADH + 2-Hydroxyphenylacetate => H2O + NAD+ + Homogentisate  (chloroplast)

197. L-phenylalanine oxidoreductase (decarboxylating) (PHEOR), EC 1.13.12.9
   O2 + L-Phenylalanine => H2O + CO2 + 2-Phenylacetamide  (chloroplast)

198. Photon split (PHOTON_E1)
   Light => Photons  (thylakoidMembrane)

199. Photons of 680nm (PHOTON680)
   Photons => Photons with 680nm wavelength  (thylakoidMembrane)

200. photosystem II (PSIIa)
   Neutral reaction centre of the Photosystem II + Photons with 680nm wavelength + Internal bound plastoquinone of the Photosystem II => Positive charged reaction centre of the Photosystem II + Internal bound semiquinone radical of the Photosystem II  (thylakoidMembrane)
   Genes: sll0258 and sll0427 and sll0849 and sll0851 and sll1194 and sll1398 and sll1418 and sll1867 and slr0906 and slr0927 and slr1181 and slr1311 and slr1645 and slr1739 and slr2034 and sml0001 and sml0002 and sml0003 and sml0005 and sml0007 and smr0001 and smr0006 and smr0007 and smr0008 and smr0009 and ssl2598 and ssr3451 and sll0217 and sll0219

201. Photons of 700nm (PHOTON700)
   Photons => Photons with 700nm wavelength  (thylakoidMembrane)

202. protochlorophyllide oxidoreductase (POR), EC 1.3.1.33
   H+ + NADPH + Protochlorophyllide => NADP+ + Chlorophyllide  (chloroplast)
   Genes: slr0506

203. phosphoenolpyruvate carboxylase (PPC1), EC 4.1.1.31
   Phosphoenolpyruvate + HCO3 => Orthophosphate + Oxaloacetate  (chloroplast)
   Genes: sll0920

204. polyphosphate kinase (PPK1r), EC 2.7.4.1
   Orthophosphate + Adenosine triphosphate => Adenosine diphosphate + Diphosphate  (chloroplast)
   Genes: sll0290

205. plastoquinone biosynthesis 1 (PQBS1)
   3-Nonaprenyl-4-hydroxybenzoate => H2O + 2-Methyl-6-solanyl-1,4-benzoquinol  (chloroplast)
   Genes: sll0936 or slr1099 or slr1300

206. plastoquinone biosynthesis 2 (PQBS2)
   S-Adenosyl-L-methionine + 2-Methyl-6-solanyl-1,4-benzoquinol => H+ + S-Adenosyl-L-homocysteine + Plastoquinone-9  (chloroplast)
   Genes: sll0418

207. 1-(5-phosphoribosyl)-5-[(5-phosphoribosylamino)methylideneamino)imidazole-4-carboxamide isomerase (irreversible) (PRMICIi), EC 5.3.1.16
   5-(5-Phospho-D-ribosylaminoformimino)-1-(5-phosphoribosyl)-imidazole-4-carboxamide => N-(5''-Phospho-D-1''-ribulosylformimino)-5-amino-1-(5''''-phospho-D-ribosyl)-4-imidazolecarboxamide  (chloroplast)
   Genes: slr0652

208. provitamin D3 synthase (PROVITS), EC 1.3.1.21
   NAD+ + Cholesterol <=> H+ + NADH + 7-Dehydrocholesterol; Provitamin D3  (chloroplast)
   Genes: slr1307

209. 3-phosphoshikimate 1-carboxyvinyltransferase, irreversible (PSCVTi), EC 2.5.1.19
   Phosphoenolpyruvate + Shikimate 3-phosphate <=> Orthophosphate + 5-O-(1-Carboxyvinyl)-3-phosphoshikimate  (chloroplast)
   Genes: slr0444

210. pyridoxine oxidase (PYDXNOi), EC 1.4.3.5
   O2 + Pyridoxine => Hydrogen peroxide + Pyridoxal  (chloroplast)
   Genes: sll1440

211. pyridoxal oxidase (PYDXOi), EC 1.4.3.5
   2 Hydrogen peroxide + Pyridoxamine => 2 H2O + 0.5 O2 + Ammonia + Pyridoxal  (chloroplast)
   Genes: sll1440

212. pyrimidine-nucleoside phosphorylase (PYNPa), EC 2.4.2.2
   Orthophosphate + Cytidine <=> Cytosine + alpha-D-Ribose 1-phosphate  (chloroplast)
   Genes: slr1397

213. L-serine ammonia-lyase (SEAL), EC 4.3.1.19
   L-Serine => H+ + Pyruvate + Ammonia  (chloroplast)
   Genes: slr2072

214. shikimate dehydrogenase (SHK3D), EC 1.1.1.25
   H+ + NADPH + 3-Dehydroshikimate <=> Shikimate + NADP+  (chloroplast)
   Genes: slr1559

215. superoxide oxidoreductase (SOR), EC 1.15.1.1
   2 H+ + 2 O2. => O2 + Hydrogen peroxide  (chloroplast)
   Genes: slr1516

216. spermidine synthase (SPMSx), EC 2.5.1.16
   S-Adenosylmethioninamine + Putrescine => H+ + Spermidine + 5''-Methylthioadenosine  (chloroplast)

217. spermine synthase (SPMSy), EC 2.5.1.16
   S-Adenosylmethioninamine + Spermidine => H+ + 5''-Methylthioadenosine + Spermine  (chloroplast)

218. trehalose-6-phosphate glycosidase (T6PGD), EC 2.4.1.216
   Orthophosphate + alpha,alpha''-Trehalose 6-phosphate => beta-D-Glucose 1-phosphate + D-Glucose 6-phosphate  (chloroplast)
   Genes: slr1841

219. beta-phosphoglucomutase (BPGMT), EC 5.4.2.6
   beta-D-Glucose 1-phosphate => beta-D-Glucose 6-phosphate  (chloroplast)
   Genes: sll1138

220. Glucose-6-phosphate isomerase (2) (PGI2), EC 5.3.1.9
   beta-D-Glucose 6-phosphate <=> D-Fructose 6-phosphate  (chloroplast)
   Genes: slr1349

221. fructose-6-phosphate phosphoketolase (F6PPK), EC 4.1.2.22
   Orthophosphate + D-Fructose 6-phosphate => H2O + Acetyl phosphate + D-Erythrose 4-phosphate  (chloroplast)
   Genes: sll0529 or slr0453

222. thioredoxin reductase (NADPH) (THRDR2)
   NADP+ + 2 Glutathione => H+ + NADPH + Glutathione disulfide  (chloroplast)
   Genes: slr0600 and slr1562 and ssr2061

223. threonine-phosphate synthase (THRPS), EC 2.7.1.-
   Adenosine triphosphate + L-Threonine => H+ + Adenosine diphosphate + L-Threonine O-3-phosphate  (chloroplast)
   Genes: sll0776

224. transfer RNA uracil54 5-methyltransferase (TRNAUMT), EC 2.1.1.35
   S-Adenosyl-L-methionine + tRNA containing uridine at position 54 => H+ + S-Adenosyl-L-homocysteine + tRNA containing ribothymidine at position 54  (chloroplast)
   Genes: slr0457

225. tartronate semialdehyde reductase (TRSAR2), EC 1.1.1.60
   H+ + NADPH + 2-Hydroxy-3-oxopropanoate => Glycerate + NADP+  (chloroplast)
   Genes: slr0229

226. UDP-N-acetyl-D-glucosamine 2-epimerase (Hydrolysis) (UAG2EMA_1), EC 5.1.3.14
   UDP-N-acetyl-alpha-D-glucosamine <=> UDP-N-acetyl-D-mannosamine  (chloroplast)
   Genes: slr0624

227. UDP-N-acetyl-D-glucosamine 2-epimerase (Hydrolysis) (UAG2EMAi), EC 5.1.3.14
   H2O + UDP-N-acetyl-alpha-D-glucosamine => H+ + UDP + N-acetyl-D-mannosamine  (chloroplast)
   Genes: slr0624

228. UDP-N-acetylenolpyruvoylglucosamine reductase (UAPGRi), EC 1.1.1.158
   H+ + NADPH + UDP-N-acetyl-3-(1-carboxyvinyl)-D-glucosamine => NADP+ + UDP-N-acetylmuramate  (chloroplast)
   Genes: slr1424

229. xylulose-5-phosphate phosphoketolase (XU5PPK), EC 4.1.2.22
   Orthophosphate + D-Xylulose 5-phosphate => H2O + D-Glyceraldehyde 3-phosphate + Acetyl phosphate  (chloroplast)
   Genes: sll0529 or slr0453

230. glyceraldehyde-3-phosphate dehydrogenase (GAPDi), EC 1.2.1.12
   Orthophosphate + D-Glyceraldehyde 3-phosphate + NAD+ => H+ + NADH + 3-Phospho-D-glyceroyl phosphate  (chloroplast)
   Genes: slr0884

231. glyceraldehyde-3-phosphate dehydrogenase (NAD(P)+) (phosphorylating) (GAPDi(nadp)), EC 1.2.1.59
   H+ + NADPH + 3-Phospho-D-glyceroyl phosphate => Orthophosphate + D-Glyceraldehyde 3-phosphate + NADP+  (chloroplast)
   Genes: sll1342

232. DHOase [m] (DHOase_m)
   CAs => H2O + Dihydroorotate  (mitochondrion)
   Genes: PYR4

233. breakup of glycogen to maltose (Glyc_mal_h)
   2 Glycogen => Maltose + H2O  (chloroplast)

234. UDPglucose:1,2-diacylglycerol 3-beta-D-glucosyltransferase (n-C16 0) (12MGDG160), EC 2.4.1.157
   1,2-Diacyl-sn-glycerol (dihexadecanoyl, n-C16_0) + UDP-glucose => H+ + 3-D-glucosyl-1,2-Diacylglycerol (n-C16) + UDP  (chloroplast)
   Genes: sll1377

235. 1,2-diacylglycerol 3-beta-D-glucose epimerase(n-C16 0) (MGDGE160)
   3-D-glucosyl-1,2-Diacylglycerol (n-C16) <=> 1,2-Diacyl-3-beta-D-galactosyl-sn-glycerol (n-C16)  (chloroplast)

236. 3-beta-D-Galactosyl-1,2-diacylglycerol mono-beta-D-galactosyldiacyl glycerol beta-D-galactosyltransferase (n-C16 0) (MGT160), EC 2.4.1.184
   2 1,2-Diacyl-3-beta-D-galactosyl-sn-glycerol (n-C16) => 1,2-Diacyl-sn-glycerol (dihexadecanoyl, n-C16_0) + Digalactosyl-diacylglycerol(n-C16)  (chloroplast)
   Genes: slr1508

237. UDPglucose:1,2-diacylglycerol 3-beta-D-glucosyltransferase (n-C16 1) (12MGDG161), EC 2.4.1.157
   UDP-glucose + 1,2-Diacyl-sn-glycerol (dihexadec-9-enoyl, n-C16_1) => H+ + UDP + 3-D-glucosyl-1,2-Diacylglycerol (n-C16_1)  (chloroplast)
   Genes: sll1377

238. 1,2-diacylglycerol 3-beta-D-glucose epimerase(n-C16 1) (MGDGE161)
   3-D-glucosyl-1,2-Diacylglycerol (n-C16_1) <=> 1,2-Diacyl-3-beta-D-galactosyl-sn-glycerol (n-C16_1)  (chloroplast)

239. 3-beta-D-Galactosyl-1,2-diacylglycerol mono-beta-D-galactosyldiacyl glycerol beta-D-galactosyltransferase (n-C16 1) (MGT161), EC 2.4.1.184
   2 1,2-Diacyl-3-beta-D-galactosyl-sn-glycerol (n-C16_1) => 1,2-Diacyl-sn-glycerol (dihexadec-9-enoyl, n-C16_1) + Digalactosyl-diacylglycerol(n-C16_1)  (chloroplast)
   Genes: slr1508

240. UDPglucose:1,2-diacylglycerol 3-beta-D-glucosyltransferase (n-C18 0) (12MGDG180), EC 2.4.1.157
   UDP-glucose + 1,2-Diacyl-sn-glycerol (dioctadecanoyl, n-C18_0) => H+ + UDP + 3-D-glucosyl-1,2-Diacylglycerol (n-C18_0)  (chloroplast)
   Genes: sll1377

241. 1,2-diacylglycerol 3-beta-D-glucose epimerase(n-C18 0) (MGDGE180)
   3-D-glucosyl-1,2-Diacylglycerol (n-C18_0) <=> 1,2-Diacyl-3-beta-D-galactosyl-sn-glycerol (n-C18_0)  (chloroplast)

242. 3-beta-D-Galactosyl-1,2-diacylglycerol mono-beta-D-galactosyldiacyl glycerol beta-D-galactosyltransferase (n-C18 0) (MGT180), EC 2.4.1.184
   2 1,2-Diacyl-3-beta-D-galactosyl-sn-glycerol (n-C18_0) => 1,2-Diacyl-sn-glycerol (dioctadecanoyl, n-C18_0) + Digalactosyl-diacylglycerol(n-C18_0)  (chloroplast)
   Genes: slr1508

243. UDPglucose:1,2-diacylglycerol 3-beta-D-glucosyltransferase (n-C18 1) (12MGDG181), EC 2.4.1.157
   UDP-glucose + 1,2-Diacyl-sn-glycerol (dioctadec-11-enoyl, n-C18_1) => H+ + UDP + 3-D-glucosyl-1,2-Diacylglycerol (n-C18_1)  (chloroplast)
   Genes: sll1377

244. 1,2-diacylglycerol 3-beta-D-glucose epimerase(n-C18 1) (MGDGE181)
   3-D-glucosyl-1,2-Diacylglycerol (n-C18_1) <=> 1,2-Diacyl-3-beta-D-galactosyl-sn-glycerol (n-C18_1)  (chloroplast)

245. 3-beta-D-Galactosyl-1,2-diacylglycerol mono-beta-D-galactosyldiacyl glycerol beta-D-galactosyltransferase (n-C18 1) (MGT181), EC 2.4.1.184
   2 1,2-Diacyl-3-beta-D-galactosyl-sn-glycerol (n-C18_1) => 1,2-Diacyl-sn-glycerol (dioctadec-11-enoyl, n-C18_1) + Digalactosyl-diacylglycerol(n-C18_1)  (chloroplast)
   Genes: slr1508